4-ethylphenol degradation (anaerobic) in an organism or community that the file does not name
Subsystem of GCA_900447045.1 (dienerlab/2026_strain_course), a genome-scale metabolic model of an organism or community that the file does not name. It holds 19 reactions and 1 gene.

1. Succinyl-CoA:acetyl-CoA C-acyltransferase, EC 2.3.1.16, 2.3.1.9
   CoA + 3-Oxoadipyl-CoA → Acetyl-CoA + Succinyl-CoA  (cytosol)
   Genes: UAWH01000005_1_239

2. acetyl-CoA:propanoyl-CoA 2-C-acetyltransferase, EC 2.3.1.16, 2.3.1.9
   Acetyl-CoA + Propionyl-CoA ⇌ CoA + 2-Methylacetoacetyl-CoA  (cytosol)
   Genes: UAWH01000005_1_239

3. butanoyl-CoA:acetyl-CoA C-butanoyltransferase, EC 2.3.1.16, 2.3.1.9
   Acetyl-CoA + Butyryl-CoA ⇌ CoA + 3-Oxohexanoyl-CoA  (cytosol)
   Genes: UAWH01000005_1_239

4. Octanoyl-CoA:acetyl-CoA C-acyltransferase, EC 2.3.1.16, 2.3.1.9
   Acetyl-CoA + Octanoyl-CoA ⇌ CoA + 3-Oxodecanoyl-CoA  (cytosol)
   Genes: UAWH01000005_1_239

5. myristoyl-CoA:acetylCoA C-myristoyltransferase, EC 2.3.1.16, 2.3.1.9
   Acetyl-CoA + Myristoyl-CoA ⇌ CoA + 3-Oxopalmitoyl-CoA  (cytosol)
   Genes: UAWH01000005_1_239

6. Decanoyl-CoA:acetyl-CoA C-acyltransferase, EC 2.3.1.16, 2.3.1.9
   Acetyl-CoA + Decanoyl-CoA ⇌ CoA + 3-Oxododecanoyl-CoA  (cytosol)
   Genes: UAWH01000005_1_239

7. Hexanoyl-CoA:acetyl-CoA C-acyltransferase, EC 2.3.1.16, 2.3.1.9
   Acetyl-CoA + Hexanoyl-CoA ⇌ CoA + 3-Oxooctanoyl-CoA  (cytosol)
   Genes: UAWH01000005_1_239

8. rxn03796, EC 2.3.1.16, 2.3.1.9
   CoA + Benzoyl acetyl-CoA ⇌ H+ + Acetyl-CoA + Benzoyl-CoA  (cytosol)
   Genes: UAWH01000005_1_239

9. Acyl-CoA:acetyl-CoA C-acyltransferase, EC 2.3.1.16, 2.3.1.9
   Acetyl-CoA + Acyl-CoA ⇌ CoA + 3-Oxoacyl-CoA  (cytosol)
   Genes: UAWH01000005_1_239

10. Lauroyl-CoA:acetyl-CoA C-acyltransferase, EC 2.3.1.16, 2.3.1.9
   Acetyl-CoA + Lauroyl-CoA ⇌ CoA + 3-Oxotetradecanoyl-CoA  (cytosol)
   Genes: UAWH01000005_1_239

11. rxn07681, EC 2.3.1.16, 2.3.1.9
   Acetyl-CoA + OPC6-CoA ⇌ CoA + 3-Oxo-OPC8-CoA  (cytosol)
   Genes: UAWH01000005_1_239

12. rxn07685, EC 2.3.1.16, 2.3.1.9
   Acetyl-CoA + OPC4-CoA ⇌ CoA + 3-Oxo-OPC6-CoA  (cytosol)
   Genes: UAWH01000005_1_239

13. rxn07689, EC 2.3.1.16, 2.3.1.9
   Acetyl-CoA + (+)-7-Isojasmonic acid CoA ⇌ CoA + 3-Oxo-OPC4-CoA  (cytosol)
   Genes: UAWH01000005_1_239

14. rxn07727, EC 2.3.1.16, 2.3.1.9
   Acetyl-CoA + (4Z,7Z,10Z,13Z,16Z,19Z)-Docosahexaenoyl-CoA ⇌ CoA + (6Z,9Z,12Z,15Z,18Z,21Z)-3-Oxotetracosahexa-6,9,12,15,18,21-enoyl-CoA  (cytosol)
   Genes: UAWH01000005_1_239

15. rxn07743, EC 2.3.1.16, 2.3.1.9
   Acetyl-CoA + (4Z,7Z,10Z,13Z,16Z)-Docosapentaenoyl-CoA ⇌ CoA + (6Z,9Z,12Z,15Z,18Z)-3-Oxotetracosapenta-6,9,12,15,18-enoyl-CoA  (cytosol)
   Genes: UAWH01000005_1_239

16. 7-methyl-3-oxo-6-octenoyl-CoA:acetyl-CoA C-acyltransferase, EC 2.3.1.16, 2.3.1.9
   CoA + 7-Methyl-3-oxo-6-octenoyl-CoA ⇌ Acetyl-CoA + 5-Methylhex-4-enoyl-CoA  (cytosol)
   Genes: UAWH01000005_1_239

17. 3-methylcrotonyl-CoA:acetyl-CoA C-acyltransferase, EC 2.3.1.16, 2.3.1.9
   CoA + 5-Methyl-3-oxo-4-hexenoyl-CoA ⇌ H+ + Acetyl-CoA + Dimethylacryloyl-CoA  (cytosol)
   Genes: UAWH01000005_1_239

18. acetyl-CoA C-acyltransferase, putative / 3-ketoacyl-CoA thiolase, putative, EC 2.3.1.16, 2.3.1.9
   CoA + 3alpha,7alpha-Dihydroxy-5beta-24-oxocholestanoyl-CoA → Propionyl-CoA + Chenodeoxyglycocholoyl-CoA  (cytosol)
   Genes: UAWH01000005_1_239

19. 3-ketoacyl-CoA thiolase, EC 2.3.1.16, 2.3.1.9
   CoA + 3-Oxostearoyl-CoA → H+ + Acetyl-CoA + Palmitoyl-CoA  (cytosol)
   Genes: UAWH01000005_1_239